Lactobacillus reuteri strain I49 (Tjmoutinho/Lactobacillus): Pyrimidine metabolism
Organism: Limosilactobacillus reuteri
43 reactions and 35 genes.
The model file names no subsystems; reactions are grouped by the subsystem or pathway that their identifiers have in BiGG, VMH, KEGG or MetaCyc, so a group may be only a fragment of its pathway.

1. ATP:CMP phosphotransferase, EC 2.7.4.14, 2.7.4.25
   ATP + CMP + H+ <=> ADP + CDP  (cytosol)
   Genes: 1598_._349_._peg_._288

2. 2'-Deoxycytidine diphosphate:oxidized-thioredoxin 2'-oxidoreductase, EC 1.17.4.1
   CDP + trdrd => H2O + dCDP + trdox  (cytosol)
   Genes: 1598_._349_._peg_._1302 and 1598_._349_._peg_._742 and 1598_._349_._peg_._743

3. ATP:dCMP phosphotransferase, EC 2.7.4.14, 2.7.4.25
   ATP + H+ + dCMP <=> ADP + dCDP  (cytosol)
   Genes: 1598_._349_._peg_._288

4. NADPH:oxidized-thioredoxin oxidoreductase, EC 1.6.4.5, 1.8.1.9
   NADPH + H+ + trdox <=> NADP + trdrd  (cytosol)
   Genes: 1598_._349_._peg_._1374 or 1598_._349_._peg_._684

5. 2'-Deoxyuridine 5'-triphosphate:oxydized-thioredoxin 2'-oxidoreductase, EC 1.17.4.2
   CTP + trdrd => H2O + dCTP + trdox  (cytosol)
   Genes: 1598_._349_._peg_._1727

6. 2'-Deoxyuridine 5'-triphosphate:oxydized-thioredoxin 2'-oxidoreductase, EC 1.17.4.2
   UTP + trdrd => H2O + dUTP + trdox  (cytosol)
   Genes: 1598_._349_._peg_._1727

7. dUTP nucleotidohydrolase, EC 3.6.1.19, 3.6.1.23
   H2O + dUTP => PPi + 2 H+ + dUMP  (cytosol)
   Genes: 1598_._349_._peg_._769

8. ATP:deoxyuridine 5'-phosphotransferase, EC 2.7.1.21
   ATP + Deoxyuridine <=> ADP + H+ + dUMP  (cytosol)
   Genes: 1598_._349_._peg_._590

9. ATP:dUMP phosphotransferase, EC 2.7.4.4, 2.7.4.9
   ATP + H+ + dUMP <=> ADP + dUDP  (cytosol)
   Genes: 1598_._349_._peg_._1874

10. 2'-Deoxyuridine 5'-monophosphate phosphohydrolase, EC 3.1.3.5
   H2O + dUMP => Phosphate + Deoxyuridine  (cytosol)
   Genes: 1598_._349_._peg_._63

11. deoxyuridine:orthophosphate 2-deoxy-D-ribosyltransferase, EC 2.4.2.1, 2.4.2.23, 2.4.2.3
   Phosphate + Deoxyuridine <=> Uracil + deoxyribose-1-phosphate  (cytosol)
   Genes: 1598_._349_._peg_._950 or 1598_._349_._peg_._951

12. uracil hydro-lyase (adding D-ribose 5-phosphate;pseudouridine-5'-phosphate-forming), EC 3.2.-.-, 4.2.1.70
   Uracil + ribose-5-phosphate => H2O + Pseudouridine 5'-phosphate  (cytosol)
   Genes: 1598_._349_._peg_._187 and 1598_._349_._peg_._293

13. UMP:diphosphate phospho-alpha-D-ribosyltransferase, EC 2.4.2.9
   Uracil + PRPP => PPi + H+ + UMP  (cytosol)
   Genes: 1598_._349_._peg_._585 and 1598_._349_._peg_._992

14. Uridine 5'-monophosphate phosphohydrolase, EC 3.1.3.5
   H2O + UMP => Phosphate + Uridine  (cytosol)
   Genes: 1598_._349_._peg_._63

15. Uridine:phosphate alpha-D-ribosyltransferase, EC 2.4.2.2, 2.4.2.3
   Phosphate + Uridine <=> Uracil + Ribose 1-phosphate  (cytosol)
   Genes: 1598_._349_._peg_._951

16. Cytidine:orthophosphate alpha-D-ribosyltransferase, EC 2.4.2.2
   Phosphate + Cytidine <=> Cytosine + Ribose 1-phosphate  (cytosol)
   Genes: 1598_._349_._peg_._951

17. Cytosine aminohydrolase, EC 3.5.4.1
   H2O + H+ + Cytosine => NH3 + Uracil  (cytosol)
   Genes: 1598_._349_._peg_._814

18. GTP:uridine 5'-phosphotransferase, EC 2.7.1.48
   GTP + Uridine <=> GDP + H+ + UMP  (cytosol)
   Genes: 1598_._349_._peg_._1827

19. ATP:UMP phosphotransferase, EC 2.7.4.14, 2.7.4.22, 2.7.4.4
   ATP + H+ + UMP <=> ADP + UDP  (cytosol)
   Genes: 1598_._349_._peg_._1594 or 1598_._349_._peg_._1874

20. ATP:uridine 5'-phosphotransferase, EC 2.7.1.48
   ATP + Uridine <=> ADP + H+ + UMP  (cytosol)
   Genes: 1598_._349_._peg_._1827

21. ITP:uridine 5'-phosphotransferase, EC 2.7.1.48
   ITP + Uridine <=> H+ + IDP + UMP  (cytosol)
   Genes: 1598_._349_._peg_._1827

22. ITP:cytidine 5'-phosphotransferase, EC 2.7.1.48
   ITP + Cytidine <=> CMP + H+ + IDP  (cytosol)
   Genes: 1598_._349_._peg_._288

23. 5,10-Methylenetetrahydrofolate:dUMP C-methyltransferase, EC 2.1.1.45
   5-10-Methylenetetrahydrofolate + dUMP => dTMP + Dihydrofolate  (cytosol)
   Genes: 1598_._349_._peg_._281

24. Thymidylate 5'-phosphohydrolase, EC 3.1.3.35, 3.1.3.5
   H2O + dTMP => Phosphate + Thymidine  (cytosol)
   Genes: 1598_._349_._peg_._63

25. ATP:thymidine 5'-phosphotransferase, EC 2.7.1.21
   ATP + Thymidine <=> ADP + H+ + dTMP  (cytosol)
   Genes: 1598_._349_._peg_._590

26. ATP:dTMP phosphotransferase, EC 2.7.4.12, 2.7.4.13, 2.7.4.9
   ATP + H+ + dTMP <=> ADP + dTDP  (cytosol)
   Genes: 1598_._349_._peg_._733

27. 2'-Deoxyuridine 5'-diphosphate:oxidized-thioredoxin 2'-oxidoreductase, EC 1.17.4.1
   UDP + trdrd => H2O + dUDP + trdox  (cytosol)
   Genes: 1598_._349_._peg_._1302 and 1598_._349_._peg_._742 and 1598_._349_._peg_._743

28. 2'-Deoxycytidine 5'-monophosphate phosphohydrolase, EC 3.1.3.-, 3.1.3.5
   H2O + dCMP => Phosphate + Deoxycytidine  (cytosol)
   Genes: 1598_._349_._peg_._63

29. Deoxycytidine aminohydrolase, EC 3.5.4.14, 3.5.4.5
   H2O + H+ + Deoxycytidine => NH3 + Deoxyuridine  (cytosol)
   Genes: 1598_._349_._peg_._1866

30. dCMP aminohydrolase, EC 3.5.4.12
   H2O + H+ + dCMP => NH3 + dUMP  (cytosol)
   Genes: 1598_._349_._peg_._389

31. Orotidine-5'-phosphate:diphosphate phospho-alpha-D-ribosyl-transferase, EC 2.4.2.10
   PRPP + Orotate => PPi + H+ + Orotidylic acid  (cytosol)
   Genes: 1598_._349_._peg_._938 or 1598_._349_._peg_._923

32. orotidine-5'-phosphate carboxy-lyase (UMP-forming), EC 4.1.1.23
   H+ + Orotidylic acid => CO2 + UMP  (cytosol)
   Genes: 1598_._349_._peg_._939

33. (S)-Dihydroorotate amidohydrolase, EC 3.5.2.3
   H2O + S-Dihydroorotate <=> H+ + N-Carbamoyl-L-aspartate  (cytosol)
   Genes: 1598_._349_._peg_._941

34. Cytidine-5'-monophosphate phosphohydrolase, EC 3.1.3.5, 3.1.3.91
   H2O + CMP => Phosphate + Cytidine  (cytosol)
   Genes: 1598_._349_._peg_._63

35. GTP:cytidine 5'-phosphotransferase, EC 2.7.1.-, 2.7.1.48
   GTP + Cytidine <=> GDP + CMP + H+  (cytosol)
   Genes: 1598_._349_._peg_._1827

36. ATP:cytidine 5'-phosphotransferase, EC 2.7.1.-, 2.7.1.213, 2.7.1.48
   ATP + Cytidine <=> ADP + CMP + H+  (cytosol)
   Genes: 1598_._349_._peg_._1827

37. UTP:cytidine 5'-phosphotransferase, EC 2.7.1.48
   UTP + Cytidine <=> UDP + CMP + H+  (cytosol)
   Genes: 1598_._349_._peg_._1827

38. Cytidine aminohydrolase, EC 3.5.4.5
   H2O + H+ + Cytidine => NH3 + Uridine  (cytosol)
   Genes: 1598_._349_._peg_._1866

39. UTP:L-glutamine amido-ligase (ADP-forming), EC 6.3.4.2
   H2O + ATP + L-Glutamine + UTP => ADP + Phosphate + L-Glutamate + CTP + 2 H+  (cytosol)
   Genes: 1598_._349_._peg_._842 or 1598_._349_._peg_._318

40. UTP:ammonia ligase(ADP-forming), EC 6.3.4.2
   ATP + NH3 + UTP <=> ADP + Phosphate + CTP + 2 H+  (cytosol)
   Genes: 1598_._349_._peg_._842 or 1598_._349_._peg_._318

41. 5-Methylcytosine aminohydrolase, EC 3.5.4.1
   H2O + H+ + 5-Methylcytosine => NH3 + Thymine  (cytosol)
   Genes: 1598_._349_._peg_._814

42. hydrogen-carbonate:L-glutamine amido-ligase (ADP-forming, carbamate-phosphorylating), EC 6.3.5.5
   H2O + 2 ATP + L-Glutamine + H2CO3 => 2 ADP + Phosphate + L-Glutamate + 2 H+ + Carbamoylphosphate  (cytosol)
   Genes: (1598_._349_._peg_._185 or 1598_._349_._peg_._981) and (1598_._349_._peg_._186 or 1598_._349_._peg_._980)

43. Carbamoyl-phosphate:L-aspartate carbamoyltransferase, EC 2.1.3.2
   L-Aspartate + Carbamoylphosphate => Phosphate + H+ + N-Carbamoyl-L-aspartate  (cytosol)
   Genes: 1598_._349_._peg_._942